Model Exported from COBRA Toolbox (emilpaulitz/PCM): Lightreactions (part 8 of 16)
Organism: an organism or community that the file does not name
7 reactions and 110 genes.

(continued) and AtCg00580 and AtCg00690 and AtCg00700) or (ATSah_0_CG10150 and ATSah_0_CG10210 and ATSah_0_CG10890 and ATSah_0_CG11090 and ATSah_0_1G15510 and ATSah_0_1G42560 and ATSah_0_1G60130 and ATSah_0_1G70900 and ATSah_0_2G15380 and ATSah_0_2G30860 and ATSah_0_3G30240 and ATSah_0_4G14820 and ATSah_0_5G64760 and AtCg00070 and AtCg00080 and AtCg00220 and AtCg00270 and AtCg00300 and AtCg00550 and AtCg00560 and AtCg00570 and AtCg00580 and AtCg00690 and AtCg00700) or (ATSah_0_CG10150 and ATSah_0_CG10210 and ATSah_0_CG10880 and ATSah_0_CG11100 and ATSah_0_1G15510 and ATSah_0_1G42560 and ATSah_0_1G60130 and ATSah_0_1G70900 and ATSah_0_2G15380 and ATSah_0_2G30860 and ATSah_0_3G30240 and ATSah_0_4G14820 and ATSah_0_5G64760 and AtCg00070 and AtCg00080 and AtCg00220 and AtCg00270 and AtCg00300 and AtCg00550 and AtCg00560 and AtCg00570 and AtCg00580 and AtCg00690 and AtCg00700) or (ATSah_0_CG10150 and ATSah_0_CG10210 and ATSah_0_CG10980 and ATSah_0_CG10990 and ATSah_0_1G15510 and ATSah_0_1G42560 and ATSah_0_1G60130 and ATSah_0_1G70900 and ATSah_0_2G15380 and ATSah_0_2G30860 and ATSah_0_3G30240 and ATSah_0_4G14820 and ATSah_0_5G64760 and AtCg00070 and AtCg00080 and AtCg00220 and AtCg00270 and AtCg00300 and AtCg00550 and AtCg00560 and AtCg00570 and AtCg00580 and AtCg00690 and AtCg00700) or (ATSah_0_CG10040 and ATSah_0_CG10210 and ATSah_0_CG10990 and ATSah_0_CG11090 and ATSah_0_1G15510 and ATSah_0_1G42560 and ATSah_0_1G60130 and ATSah_0_1G70900 and ATSah_0_2G15380 and ATSah_0_2G30860 and ATSah_0_3G30240 and ATSah_0_4G14820 and ATSah_0_5G64760 and AtCg00070 and AtCg00080 and AtCg00220 and AtCg00270 and AtCg00300 and AtCg00550 and AtCg00560 and AtCg00570 and AtCg00580 and AtCg00690 and AtCg00700) or (ATSah_0_CG10040 and ATSah_0_CG10210 and ATSah_0_CG10980 and ATSah_0_CG11100 and ATSah_0_1G15510 and ATSah_0_1G42560 and ATSah_0_1G60130 and ATSah_0_1G70900 and ATSah_0_2G15380 and ATSah_0_2G30860 and ATSah_0_3G30240 and ATSah_0_4G14820 and ATSah_0_5G64760 and AtCg00070 and AtCg00080 and AtCg00220 and AtCg00270 and AtCg00300 and AtCg00550 and AtCg00560 and AtCg00570 and AtCg00580 and AtCg00690 and AtCg00700) or (ATSah_0_CG10210 and ATSah_0_CG10340 and ATSah_0_CG10880 and ATSah_0_CG10890 and ATSah_0_1G15510 and ATSah_0_1G42560 and ATSah_0_1G60130 and ATSah_0_1G70900 and ATSah_0_2G15380 and ATSah_0_2G30860 and ATSah_0_3G30240 and ATSah_0_4G14820 and ATSah_0_5G64760 and AtCg00070 and AtCg00080 and AtCg00220 and AtCg00270 and AtCg00300 and AtCg00550 and AtCg00560 and AtCg00570 and AtCg00580 and AtCg00690 and AtCg00700) or (ATSah_0_CG10040 and ATSah_0_CG10480 and ATSah_0_CG10880 and ATSah_0_CG10890 and ATSah_0_1G15510 and ATSah_0_1G42560 and ATSah_0_1G60130 and ATSah_0_1G70900 and ATSah_0_2G15380 and ATSah_0_2G30860 and ATSah_0_3G30240 and ATSah_0_4G14820 and ATSah_0_5G64760 and AtCg00070 and AtCg00080 and AtCg00220 and AtCg00270 and AtCg00300 and AtCg00550 and AtCg00560 and AtCg00570 and AtCg00580 and AtCg00690 and AtCg00700) or (ATSah_0_CG10150 and ATSah_0_CG10210 and ATSah_0_CG10890 and ATSah_0_CG10980 and ATSah_0_1G15510 and ATSah_0_1G42560 and ATSah_0_1G60130 and ATSah_0_1G70900 and ATSah_0_2G15380 and ATSah_0_2G30860 and ATSah_0_3G30240 and ATSah_0_4G14820 and ATSah_0_5G64760 and AtCg00070 and AtCg00080 and AtCg00220 and AtCg00270 and AtCg00300 and AtCg00550 and AtCg00560 and AtCg00570 and AtCg00580 and AtCg00690 and AtCg00700) or (ATSah_0_CG10150 and ATSah_0_CG10210 and ATSah_0_CG10880 and ATSah_0_CG10990 and ATSah_0_1G15510 and ATSah_0_1G42560 and ATSah_0_1G60130 and ATSah_0_1G70900 and ATSah_0_2G15380 and ATSah_0_2G30860 and ATSah_0_3G30240 and ATSah_0_4G14820 and ATSah_0_5G64760 and AtCg00070 and AtCg00080 and AtCg00220 and AtCg00270 and AtCg00300 and AtCg00550 and AtCg00560 and AtCg00570 and AtCg00580 and AtCg00690 and AtCg00700) or (ATSah_0_CG10040 and ATSah_0_CG10210 and ATSah_0_CG10890 and ATSah_0_CG11090 and ATSah_0_1G15510 and ATSah_0_1G42560 and ATSah_0_1G60130 and ATSah_0_1G70900 and ATSah_0_2G15380 and ATSah_0_2G30860 and ATSah_0_3G30240 and ATSah_0_4G14820 and ATSah_0_5G64760 and AtCg00070 and AtCg00080 and AtCg00220 and AtCg00270 and AtCg00300 and AtCg00550 and AtCg00560 and AtCg00570 and AtCg00580 and AtCg00690 and AtCg00700) or (ATSah_0_CG10040 and ATSah_0_CG10210 and ATSah_0_CG10880 and ATSah_0_CG11100 and ATSah_0_1G15510 and ATSah_0_1G42560 and ATSah_0_1G60130 and ATSah_0_1G70900 and ATSah_0_2G15380 and ATSah_0_2G30860 and ATSah_0_3G30240 and ATSah_0_4G14820 and ATSah_0_5G64760 and AtCg00070 and AtCg00080 and AtCg00220 and AtCg00270 and AtCg00300 and AtCg00550 and AtCg00560 and AtCg00570 and AtCg00580 and AtCg00690 and AtCg00700) or (ATSah_0_CG10040 and ATSah_0_CG10210 and ATSah_0_CG10980 and ATSah_0_CG10990 and ATSah_0_1G15510 and ATSah_0_1G42560 and ATSah_0_1G60130 and ATSah_0_1G70900 and ATSah_0_2G15380 and ATSah_0_2G30860 and ATSah_0_3G30240 and ATSah_0_4G14820 and ATSah_0_5G64760 and AtCg00070 and AtCg00080 and AtCg00220 and AtCg00270 and AtCg00300 and AtCg00550 and AtCg00560 and AtCg00570 and AtCg00580 and AtCg00690 and AtCg00700) or (ATSah_0_CG10150 and ATSah_0_CG10210 and ATSah_0_CG10880 and ATSah_0_CG10890 and ATSah_0_1G15510 and ATSah_0_1G42560 and ATSah_0_1G60130 and ATSah_0_1G70900 and ATSah_0_2G15380 and ATSah_0_2G30860 and ATSah_0_3G30240 and ATSah_0_4G14820 and ATSah_0_5G64760 and AtCg00070 and AtCg00080 and AtCg00220 and AtCg00270 and AtCg00300 and AtCg00550 and AtCg00560 and AtCg00570 and AtCg00580 and AtCg00690 and AtCg00700) or (ATSah_0_CG10040 and ATSah_0_CG10210 and ATSah_0_CG10890 and ATSah_0_CG10980 and ATSah_0_1G15510 and ATSah_0_1G42560 and ATSah_0_1G60130 and ATSah_0_1G70900 and ATSah_0_2G15380 and ATSah_0_2G30860 and ATSah_0_3G30240 and ATSah_0_4G14820 and ATSah_0_5G64760 and AtCg00070 and AtCg00080 and AtCg00220 and AtCg00270 and AtCg00300 and AtCg00550 and AtCg00560 and AtCg00570 and AtCg00580 and AtCg00690 and AtCg00700) or (ATSah_0_CG10040 and ATSah_0_CG10210 and ATSah_0_CG10880 and ATSah_0_CG10990 and ATSah_0_1G15510 and ATSah_0_1G42560 and ATSah_0_1G60130 and ATSah_0_1G70900 and ATSah_0_2G15380 and ATSah_0_2G30860 and ATSah_0_3G30240 and ATSah_0_4G14820 and ATSah_0_5G64760 and AtCg00070 and AtCg00080 and AtCg00220 and AtCg00270 and AtCg00300 and AtCg00550 and AtCg00560 and AtCg00570 and AtCg00580 and AtCg00690 and AtCg00700) or (ATSah_0_CG10040 and ATSah_0_CG10210 and ATSah_0_CG10880 and ATSah_0_CG10890 and ATSah_0_1G15510 and ATSah_0_1G42560 and ATSah_0_1G60130 and ATSah_0_1G70900 and ATSah_0_2G15380 and ATSah_0_2G30860 and ATSah_0_3G30240 and ATSah_0_4G14820 and ATSah_0_5G64760 and AtCg00070 and AtCg00080 and AtCg00220 and AtCg00270 and AtCg00300 and AtCg00550 and AtCg00560 and AtCg00570 and AtCg00580 and AtCg00690 and AtCg00700) or (ATSah_0_CG10660 and ATSah_0_CG11090 and ATSah_0_CG11100 and ATSah_0_CG11620 and ATSah_0_1G15510 and ATSah_0_1G42560 and ATSah_0_1G60130 and ATSah_0_1G70900 and ATSah_0_2G15380 and ATSah_0_2G30860 and ATSah_0_3G30240 and ATSah_0_3G46130 and ATSah_0_4G29200 and AtCg00070 and AtCg00080 and AtCg00220 and AtCg00270 and AtCg00300 and AtCg00550 and AtCg00560 and AtCg00570 and AtCg00580 and AtCg00690 and AtCg00700) or (ATSah_0_CG10620 and ATSah_0_CG11090 and ATSah_0_CG11100 and ATSah_0_CG11620 and ATSah_0_1G15510 and ATSah_0_1G42560 and ATSah_0_1G60130 and ATSah_0_1G70900 and ATSah_0_2G15380 and ATSah_0_2G30860 and ATSah_0_3G30240 and ATSah_0_3G46130 and ATSah_0_4G29200 and AtCg00070 and AtCg00080 and AtCg00220 and AtCg00270 and AtCg00300 and AtCg00550 and AtCg00560 and AtCg00570 and AtCg00580 and AtCg00690 and AtCg00700) or (ATSah_0_CG10560 and ATSah_0_CG11090 and ATSah_0_CG11100 and ATSah_0_CG11620 and ATSah_0_1G15510 and ATSah_0_1G42560 and ATSah_0_1G60130 and ATSah_0_1G70900 and ATSah_0_2G15380 and ATSah_0_2G30860 and ATSah_0_3G30240 and ATSah_0_3G46130 and ATSah_0_4G29200 and AtCg00070 and AtCg00080 and AtCg00220 and AtCg00270 and AtCg00300 and AtCg00550 and AtCg00560 and AtCg00570 and AtCg00580 and AtCg00690 and AtCg00700) or (ATSah_0_CG10660 and ATSah_0_CG10990 and ATSah_0_CG11090 and ATSah_0_CG11620 and ATSah_0_1G15510 and ATSah_0_1G42560 and ATSah_0_1G60130 and ATSah_0_1G70900 and ATSah_0_2G15380 and ATSah_0_2G30860 and ATSah_0_3G30240 and ATSah_0_3G46130 and ATSah_0_4G29200 and AtCg00070 and AtCg00080 and AtCg00220 and AtCg00270 and AtCg00300 and AtCg00550 and AtCg00560 and AtCg00570 and AtCg00580 and AtCg00690 and AtCg00700) or (ATSah_0_CG10660 and ATSah_0_CG10980 and ATSah_0_CG11100 and ATSah_0_CG11620 and ATSah_0_1G15510 and ATSah_0_1G42560 and ATSah_0_1G60130 and ATSah_0_1G70900 and ATSah_0_2G15380 and ATSah_0_2G30860 and ATSah_0_3G30240 and ATSah_0_3G46130 and ATSah_0_4G29200 and AtCg00070 and AtCg00080 and AtCg00220 and AtCg00270 and AtCg00300 and AtCg00550 and AtCg00560 and AtCg00570 and AtCg00580 and AtCg00690 and AtCg00700) or (ATSah_0_CG10620 and ATSah_0_CG10990 and ATSah_0_CG11090 and ATSah_0_CG11620 and ATSah_0_1G15510 and ATSah_0_1G42560 and ATSah_0_1G60130 and ATSah_0_1G70900 and ATSah_0_2G15380 and ATSah_0_2G30860 and ATSah_0_3G30240 and ATSah_0_3G46130 and ATSah_0_4G29200 and AtCg00070 and AtCg00080 and AtCg00220 and AtCg00270 and AtCg00300 and AtCg00550 and AtCg00560 and AtCg00570 and AtCg00580 and AtCg00690 and AtCg00700) or (ATSah_0_CG10620 and ATSah_0_CG10980 and ATSah_0_CG11100 and ATSah_0_CG11620 and ATSah_0_1G15510 and ATSah_0_1G42560 and ATSah_0_1G60130 and ATSah_0_1G70900 and ATSah_0_2G15380 and ATSah_0_2G30860 and ATSah_0_3G30240 and ATSah_0_3G46130 and ATSah_0_4G29200 and AtCg00070 and AtCg00080 and AtCg00220 and AtCg00270 and AtCg00300 and AtCg00550 and AtCg00560 and AtCg00570 and AtCg00580 and AtCg00690 and AtCg00700) or (ATSah_0_CG10480 and ATSah_0_CG11090 and ATSah_0_CG11100 and ATSah_0_CG11620 and ATSah_0_1G15510 and ATSah_0_1G42560 and ATSah_0_1G60130 and ATSah_0_1G70900 and ATSah_0_2G15380 and ATSah_0_2G30860 and ATSah_0_3G30240 and ATSah_0_3G46130 and ATSah_0_4G29200 and AtCg00070 and AtCg00080 and AtCg00220 and AtCg00270 and AtCg00300 and AtCg00550 and AtCg00560 and AtCg00570 and AtCg00580 and AtCg00690 and AtCg00700) or (ATSah_0_CG10660 and ATSah_0_CG11090 and ATSah_0_CG11100 and ATSah_0_CG11420 and ATSah_0_1G15510 and ATSah_0_1G42560 and ATSah_0_1G60130 and ATSah_0_1G70900 and ATSah_0_2G15380 and ATSah_0_2G30860 and ATSah_0_3G30240 and ATSah_0_3G46130 and ATSah_0_4G29200 and AtCg00070 and AtCg00080 and AtCg00220 and AtCg00270 and AtCg00300 and AtCg00550 and AtCg00560 and AtCg00570 and AtCg00580 and AtCg00690 and AtCg00700) or (ATSah_0_CG10660 and ATSah_0_CG10890 and ATSah_0_CG11090 and ATSah_0_CG11620 and ATSah_0_1G15510 and ATSah_0_1G42560 and ATSah_0_1G60130 and ATSah_0_1G70900 and ATSah_0_2G15380 and ATSah_0_2G30860 and ATSah_0_3G30240 and ATSah_0_3G46130 and ATSah_0_4G29200 and AtCg00070 and AtCg00080 and AtCg00220 and AtCg00270 and AtCg00300 and AtCg00550 and AtCg00560 and AtCg00570 and AtCg00580 and AtCg00690 and AtCg00700) or (ATSah_0_CG10660 and ATSah_0_CG10880 and ATSah_0_CG11100 and ATSah_0_CG11620 and ATSah_0_1G15510 and ATSah_0_1G42560 and ATSah_0_1G60130 and ATSah_0_1G70900 and ATSah_0_2G15380 and ATSah_0_2G30860 and ATSah_0_3G30240 and ATSah_0_3G46130 and ATSah_0_4G29200 and AtCg00070 and AtCg00080 and AtCg00220 and AtCg00270 and AtCg00300 and AtCg00550 and AtCg00560 and AtCg00570 and AtCg00580 and AtCg00690 and AtCg00700) or (ATSah_0_CG10560 and ATSah_0_CG10990 and ATSah_0_CG11090 and ATSah_0_CG11620 and ATSah_0_1G15510 and ATSah_0_1G42560 and ATSah_0_1G60130 and ATSah_0_1G70900 and ATSah_0_2G15380 and ATSah_0_2G30860 and ATSah_0_3G30240 and ATSah_0_3G46130 and ATSah_0_4G29200 and AtCg00070 and AtCg00080 and AtCg00220 and AtCg00270 and AtCg00300 and AtCg00550 and AtCg00560 and AtCg00570 and AtCg00580 and AtCg00690 and AtCg00700) or (ATSah_0_CG10560 and ATSah_0_CG10980 and ATSah_0_CG11100 and ATSah_0_CG11620 and ATSah_0_1G15510 and ATSah_0_1G42560 and ATSah_0_1G60130 and ATSah_0_1G70900 and ATSah_0_2G15380 and ATSah_0_2G30860 and ATSah_0_3G30240 and ATSah_0_3G46130 and ATSah_0_4G29200 and AtCg00070 and AtCg00080 and AtCg00220 and AtCg00270 and AtCg00300 and AtCg00550 and AtCg00560 and AtCg00570 and AtCg00580 and AtCg00690 and AtCg00700) or (ATSah_0_CG10660 and ATSah_0_CG10980 and ATSah_0_CG10990 and ATSah_0_CG11620 and ATSah_0_1G15510 and ATSah_0_1G42560 and ATSah_0_1G60130 and ATSah_0_1G70900 and ATSah_0_2G15380 and ATSah_0_2G30860 and ATSah_0_3G30240 and ATSah_0_3G46130 and ATSah_0_4G29200 and AtCg00070 and AtCg00080 and AtCg00220 and AtCg00270 and AtCg00300 and AtCg00550 and AtCg00560 and AtCg00570 and AtCg00580 and AtCg00690 and AtCg00700) or (ATSah_0_CG10620 and ATSah_0_CG11090 and ATSah_0_CG11100 and ATSah_0_CG11420 and ATSah_0_1G15510 and ATSah_0_1G42560 and ATSah_0_1G60130 and ATSah_0_1G70900 and ATSah_0_2G15380 and ATSah_0_2G30860 and ATSah_0_3G30240 and ATSah_0_3G46130 and ATSah_0_4G29200 and AtCg00070 and AtCg00080 and AtCg00220 and AtCg00270 and AtCg00300 and AtCg00550 and AtCg00560 and AtCg00570 and AtCg00580 and AtCg00690 and AtCg00700) or (ATSah_0_CG10620 and ATSah_0_CG10890 and ATSah_0_CG11090 and ATSah_0_CG11620 and ATSah_0_1G15510 and ATSah_0_1G42560 and ATSah_0_1G60130 and ATSah_0_1G70900 and ATSah_0_2G15380 and ATSah_0_2G30860 and ATSah_0_3G30240 and ATSah_0_3G46130 and ATSah_0_4G29200 and AtCg00070 and AtCg00080 and AtCg00220 and AtCg00270 and AtCg00300 and AtCg00550 and AtCg00560 and AtCg00570 and AtCg00580 and AtCg00690 and AtCg00700) or (ATSah_0_CG10620 and ATSah_0_CG10880 and ATSah_0_CG11100 and ATSah_0_CG11620 and ATSah_0_1G15510 and ATSah_0_1G42560 and ATSah_0_1G60130 and ATSah_0_1G70900 and ATSah_0_2G15380 and ATSah_0_2G30860 and ATSah_0_3G30240 and ATSah_0_3G46130 and ATSah_0_4G29200 and AtCg00070 and AtCg00080 and AtCg00220 and AtCg00270 and AtCg00300 and AtCg00550 and AtCg00560 and AtCg00570 and AtCg00580 and AtCg00690 and AtCg00700) or (ATSah_0_CG10620 and ATSah_0_CG10980 and ATSah_0_CG10990 and ATSah_0_CG11620 and ATSah_0_1G15510 and ATSah_0_1G42560 and ATSah_0_1G60130 and ATSah_0_1G70900 and ATSah_0_2G15380 and ATSah_0_2G30860 and ATSah_0_3G30240 and ATSah_0_3G46130 and ATSah_0_4G29200 and AtCg00070 and AtCg00080 and AtCg00220 and AtCg00270 and AtCg00300 and AtCg00550 and AtCg00560 and AtCg00570 and AtCg00580 and AtCg00690 and AtCg00700) or (ATSah_0_CG10480 and ATSah_0_CG10990 and ATSah_0_CG11090 and ATSah_0_CG11620 and ATSah_0_1G15510 and ATSah_0_1G42560 and ATSah_0_1G60130 and ATSah_0_1G70900 and ATSah_0_2G15380 and ATSah_0_2G30860 and ATSah_0_3G30240 and ATSah_0_3G46130 and ATSah_0_4G29200 and AtCg00070 and AtCg00080 and AtCg00220 and AtCg00270 and AtCg00300 and AtCg00550 and AtCg00560 and AtCg00570 and AtCg00580 and AtCg00690 and AtCg00700) or (ATSah_0_CG10480 and ATSah_0_CG10980 and ATSah_0_CG11100 and ATSah_0_CG11620 and ATSah_0_1G15510 and ATSah_0_1G42560 and ATSah_0_1G60130 and ATSah_0_1G70900 and ATSah_0_2G15380 and ATSah_0_2G30860 and ATSah_0_3G30240 and ATSah_0_3G46130 and ATSah_0_4G29200 and AtCg00070 and AtCg00080 and AtCg00220 and AtCg00270 and AtCg00300 and AtCg00550 and AtCg00560 and AtCg00570 and AtCg00580 and AtCg00690 and AtCg00700) or (ATSah_0_CG10560 and ATSah_0_CG11090 and ATSah_0_CG11100 and ATSah_0_CG11420 and ATSah_0_1G15510 and ATSah_0_1G42560 and ATSah_0_1G60130 and ATSah_0_1G70900 and ATSah_0_2G15380 and ATSah_0_2G30860 and ATSah_0_3G30240 and ATSah_0_3G46130 and ATSah_0_4G29200 and AtCg00070 and AtCg00080 and AtCg00220 and AtCg00270 and AtCg00300 and AtCg00550 and AtCg00560 and AtCg00570 and AtCg00580 and AtCg00690 and AtCg00700) or (ATSah_0_CG10660 and ATSah_0_CG10990 and ATSah_0_CG11090 and ATSah_0_CG11420 and ATSah_0_1G15510 and ATSah_0_1G42560 and ATSah_0_1G60130 and ATSah_0_1G70900 and ATSah_0_2G15380 and ATSah_0_2G30860 and ATSah_0_3G30240 and ATSah_0_3G46130 and ATSah_0_4G29200 and AtCg00070 and AtCg00080 and AtCg00220 and AtCg00270 and AtCg00300 and AtCg00550 and AtCg00560 and AtCg00570 and AtCg00580 and AtCg00690 and AtCg00700) or (ATSah_0_CG10660 and ATSah_0_CG10980 and ATSah_0_CG11100 and ATSah_0_CG11420 and ATSah_0_1G15510 and ATSah_0_1G42560 and ATSah_0_1G60130 and ATSah_0_1G70900 and ATSah_0_2G15380 and ATSah_0_2G30860 and ATSah_0_3G30240 and ATSah_0_3G46130 and ATSah_0_4G29200 and AtCg00070 and AtCg00080 and AtCg00220 and AtCg00270 and AtCg00300 and AtCg00550 and AtCg00560 and AtCg00570 and AtCg00580 and AtCg00690 and AtCg00700) or (ATSah_0_CG10560 and ATSah_0_CG10890 and ATSah_0_CG11090 and ATSah_0_CG11620 and ATSah_0_1G15510 and ATSah_0_1G42560 and ATSah_0_1G60130 and ATSah_0_1G70900 and ATSah_0_2G15380 and ATSah_0_2G30860 and ATSah_0_3G30240 and ATSah_0_3G46130 and ATSah_0_4G29200 and AtCg00070 and AtCg00080 and AtCg00220 and AtCg00270 and AtCg00300 and AtCg00550 and AtCg00560 and AtCg00570 and AtCg00580 and AtCg00690 and AtCg00700) or (ATSah_0_CG10560 and ATSah_0_CG10880 and ATSah_0_CG11100 and ATSah_0_CG11620 and ATSah_0_1G15510 and ATSah_0_1G42560 and ATSah_0_1G60130 and ATSah_0_1G70900 and ATSah_0_2G15380 and ATSah_0_2G30860 and ATSah_0_3G30240 and ATSah_0_3G46130 and ATSah_0_4G29200 and AtCg00070 and AtCg00080 and AtCg00220 and AtCg00270 and AtCg00300 and AtCg00550 and AtCg00560 and AtCg00570 and AtCg00580 and AtCg00690 and AtCg00700) or (ATSah_0_CG10660 and ATSah_0_CG10890 and ATSah_0_CG10980 and ATSah_0_CG11620 and ATSah_0_1G15510 and ATSah_0_1G42560 and ATSah_0_1G60130 and ATSah_0_1G70900 and ATSah_0_2G15380 and ATSah_0_2G30860 and ATSah_0_3G30240 and ATSah_0_3G46130 and ATSah_0_4G29200 and AtCg00070 and AtCg00080 and AtCg00220 and AtCg00270 and AtCg00300 and AtCg00550 and AtCg00560 and AtCg00570 and AtCg00580 and AtCg00690 and AtCg00700) or (ATSah_0_CG10660 and ATSah_0_CG10880 and ATSah_0_CG10990 and ATSah_0_CG11620 and ATSah_0_1G15510 and ATSah_0_1G42560 and ATSah_0_1G60130 and ATSah_0_1G70900 and ATSah_0_2G15380 and ATSah_0_2G30860 and ATSah_0_3G30240 and ATSah_0_3G46130 and ATSah_0_4G29200 and AtCg00070 and AtCg00080 and AtCg00220 and AtCg00270 and AtCg00300 and AtCg00550 and AtCg00560 and AtCg00570 and AtCg00580 and AtCg00690 and AtCg00700) or (ATSah_0_CG10560 and ATSah_0_CG10980 and ATSah_0_CG10990 and ATSah_0_CG11620 and ATSah_0_1G15510 and ATSah_0_1G42560 and ATSah_0_1G60130 and ATSah_0_1G70900 and ATSah_0_2G15380 and ATSah_0_2G30860 and ATSah_0_3G30240 and ATSah_0_3G46130 and ATSah_0_4G29200 and AtCg00070 and AtCg00080 and AtCg00220 and AtCg00270 and AtCg00300 and AtCg00550 and AtCg00560 and AtCg00570 and AtCg00580 and AtCg00690 and AtCg00700) or (ATSah_0_CG10620 and ATSah_0_CG10990 and ATSah_0_CG11090 and ATSah_0_CG11420 and ATSah_0_1G15510 and ATSah_0_1G42560 and ATSah_0_1G60130 and ATSah_0_1G70900 and ATSah_0_2G15380 and ATSah_0_2G30860 and ATSah_0_3G30240 and ATSah_0_3G46130 and ATSah_0_4G29200 and AtCg00070 and AtCg00080 and AtCg00220 and AtCg00270 and AtCg00300 and AtCg00550 and AtCg00560 and AtCg00570 and AtCg00580 and AtCg00690 and AtCg00700) or (ATSah_0_CG10620 and ATSah_0_CG10980 and ATSah_0_CG11100 and ATSah_0_CG11420 and ATSah_0_1G15510 and ATSah_0_1G42560 and ATSah_0_1G60130 and ATSah_0_1G70900 and ATSah_0_2G15380 and ATSah_0_2G30860 and ATSah_0_3G30240 and ATSah_0_3G46130 and ATSah_0_4G29200 and AtCg00070 and AtCg00080 and AtCg00220 and AtCg00270 and AtCg00300 and AtCg00550 and AtCg00560 and AtCg00570 and AtCg00580 and AtCg00690 and AtCg00700) or (ATSah_0_CG10620 and ATSah_0_CG10890 and ATSah_0_CG10980 and ATSah_0_CG11620 and ATSah_0_1G15510 and ATSah_0_1G42560 and ATSah_0_1G60130 and ATSah_0_1G70900 and ATSah_0_2G15380 and ATSah_0_2G30860 and ATSah_0_3G30240 and ATSah_0_3G46130 and ATSah_0_4G29200 and AtCg00070 and AtCg00080 and AtCg00220 and AtCg00270 and AtCg00300 and AtCg00550 and AtCg00560 and AtCg00570 and AtCg00580 and AtCg00690 and AtCg00700) or (ATSah_0_CG10620 and ATSah_0_CG10880 and ATSah_0_CG10990 and ATSah_0_CG11620 and ATSah_0_1G15510 and ATSah_0_1G42560 and ATSah_0_1G60130 and ATSah_0_1G70900 and ATSah_0_2G15380 and ATSah_0_2G30860 and ATSah_0_3G30240 and ATSah_0_3G46130 and ATSah_0_4G29200 and AtCg00070 and AtCg00080 and AtCg00220 and AtCg00270 and AtCg00300 and AtCg00550 and AtCg00560 and AtCg00570 and AtCg00580 and AtCg00690 and AtCg00700) or (ATSah_0_CG10480 and ATSah_0_CG11090 and ATSah_0_CG11100 and ATSah_0_CG11420 and ATSah_0_1G15510 and ATSah_0_1G42560 and ATSah_0_1G60130 and ATSah_0_1G70900 and ATSah_0_2G15380 and ATSah_0_2G30860 and ATSah_0_3G30240 and ATSah_0_3G46130 and ATSah_0_4G29200 and AtCg00070 and AtCg00080 and AtCg00220 and AtCg00270 and AtCg00300 and AtCg00550 and AtCg00560 and AtCg00570 and AtCg00580 and AtCg00690 and AtCg00700) or (ATSah_0_CG10480 and ATSah_0_CG10890 and ATSah_0_CG11090 and ATSah_0_CG11620 and ATSah_0_1G15510 and ATSah_0_1G42560 and ATSah_0_1G60130 and ATSah_0_1G70900 and ATSah_0_2G15380 and ATSah_0_2G30860 and ATSah_0_3G30240 and ATSah_0_3G46130 and ATSah_0_4G29200 and AtCg00070 and AtCg00080 and AtCg00220 and AtCg00270 and AtCg00300 and AtCg00550 and AtCg00560 and AtCg00570 and AtCg00580 and AtCg00690 and AtCg00700) or (ATSah_0_CG10480 and ATSah_0_CG10880 and ATSah_0_CG11100 and ATSah_0_CG11620 and ATSah_0_1G15510 and ATSah_0_1G42560 and ATSah_0_1G60130 and ATSah_0_1G70900 and ATSah_0_2G15380 and ATSah_0_2G30860 and ATSah_0_3G30240 and ATSah_0_3G46130 and ATSah_0_4G29200 and AtCg00070 and AtCg00080 and AtCg00220 and AtCg00270 and AtCg00300 and AtCg00550 and AtCg00560 and AtCg00570 and AtCg00580 and AtCg00690 and AtCg00700) or (ATSah_0_CG10480 and ATSah_0_CG10980 and ATSah_0_CG10990 and ATSah_0_CG11620 and ATSah_0_1G15510 and ATSah_0_1G42560 and ATSah_0_1G60130 and ATSah_0_1G70900 and ATSah_0_2G15380 and ATSah_0_2G30860 and ATSah_0_3G30240 and ATSah_0_3G46130 and ATSah_0_4G29200 and AtCg00070 and AtCg00080 and AtCg00220 and AtCg00270 and AtCg00300 and AtCg00550 and AtCg00560 and AtCg00570 and AtCg00580 and AtCg00690 and AtCg00700) or (ATSah_0_CG10660 and ATSah_0_CG10890 and ATSah_0_CG11090 and ATSah_0_CG11420 and ATSah_0_1G15510 and ATSah_0_1G42560 and ATSah_0_1G60130 and ATSah_0_1G70900 and ATSah_0_2G15380 and ATSah_0_2G30860 and ATSah_0_3G30240 and ATSah_0_3G46130 and ATSah_0_4G29200 and AtCg00070 and AtCg00080 and AtCg00220 and AtCg00270 and AtCg00300 and AtCg00550 and AtCg00560 and AtCg00570 and AtCg00580 and AtCg00690 and AtCg00700) or (ATSah_0_CG10660 and ATSah_0_CG10880 and ATSah_0_CG11100 and ATSah_0_CG11420 and ATSah_0_1G15510 and ATSah_0_1G42560 and ATSah_0_1G60130 and ATSah_0_1G70900 and ATSah_0_2G15380 and ATSah_0_2G30860 and ATSah_0_3G30240 and ATSah_0_3G46130 and ATSah_0_4G29200 and AtCg00070 and AtCg00080 and AtCg00220 and AtCg00270 and AtCg00300 and AtCg00550 and AtCg00560 and AtCg00570 and AtCg00580 and AtCg00690 and AtCg00700) or (ATSah_0_CG10560 and ATSah_0_CG10990 and ATSah_0_CG11090 and ATSah_0_CG11420 and ATSah_0_1G15510 and ATSah_0_1G42560 and ATSah_0_1G60130 and ATSah_0_1G70900 and ATSah_0_2G15380 and ATSah_0_2G30860 and ATSah_0_3G30240 and ATSah_0_3G46130 and ATSah_0_4G29200 and AtCg00070 and AtCg00080 and AtCg00220 and AtCg00270 and AtCg00300 and AtCg00550 and AtCg00560 and AtCg00570 and AtCg00580 and AtCg00690 and AtCg00700) or (ATSah_0_CG10560 and ATSah_0_CG10980 and ATSah_0_CG11100 and ATSah_0_CG11420 and ATSah_0_1G15510 and ATSah_0_1G42560 and ATSah_0_1G60130 and ATSah_0_1G70900 and ATSah_0_2G15380 and ATSah_0_2G30860 and ATSah_0_3G30240 and ATSah_0_3G46130 and ATSah_0_4G29200 and AtCg00070 and AtCg00080 and AtCg00220 and AtCg00270 and AtCg00300 and AtCg00550 and AtCg00560 and AtCg00570 and AtCg00580 and AtCg00690 and AtCg00700) or (ATSah_0_CG10660 and ATSah_0_CG10980 and ATSah_0_CG10990 and ATSah_0_CG11420 and ATSah_0_1G15510 and ATSah_0_1G42560 and ATSah_0_1G60130 and ATSah_0_1G70900 and ATSah_0_2G15380 and ATSah_0_2G30860 and ATSah_0_3G30240 and ATSah_0_3G46130 and ATSah_0_4G29200 and AtCg00070 and AtCg00080 and AtCg00220 and AtCg00270 and AtCg00300 and AtCg00550 and AtCg00560 and AtCg00570 and AtCg00580 and AtCg00690 and AtCg00700) or (ATSah_0_CG10660 and ATSah_0_CG10880 and ATSah_0_CG10890 and ATSah_0_CG11620 and ATSah_0_1G15510 and ATSah_0_1G42560 and ATSah_0_1G60130 and ATSah_0_1G70900 and ATSah_0_2G15380 and ATSah_0_2G30860 and ATSah_0_3G30240 and ATSah_0_3G46130 and ATSah_0_4G29200 and AtCg00070 and AtCg00080 and AtCg00220 and AtCg00270 and AtCg00300 and AtCg00550 and AtCg00560 and AtCg00570 and AtCg00580 and AtCg00690 and AtCg00700) or (ATSah_0_CG10560 and ATSah_0_CG10890 and ATSah_0_CG10980 and ATSah_0_CG11620 and ATSah_0_1G15510 and ATSah_0_1G42560 and ATSah_0_1G60130 and ATSah_0_1G70900 and ATSah_0_2G15380 and ATSah_0_2G30860 and ATSah_0_3G30240 and ATSah_0_3G46130 and ATSah_0_4G29200 and AtCg00070 and AtCg00080 and AtCg00220 and AtCg00270 and AtCg00300 and AtCg00550 and AtCg00560 and AtCg00570 and AtCg00580 and AtCg00690 and AtCg00700) or (ATSah_0_CG10560 and ATSah_0_CG10880 and ATSah_0_CG10990 and ATSah_0_CG11620 and ATSah_0_1G15510 and ATSah_0_1G42560 and ATSah_0_1G60130 and ATSah_0_1G70900 and ATSah_0_2G15380 and ATSah_0_2G30860 and ATSah_0_3G30240 and ATSah_0_3G46130 and ATSah_0_4G29200 and AtCg00070 and AtCg00080 and AtCg00220 and AtCg00270 and AtCg00300 and AtCg00550 and AtCg00560 and AtCg00570 and AtCg00580 and AtCg00690 and AtCg00700) or (ATSah_0_CG10620 and ATSah_0_CG10890 and ATSah_0_CG11090 and ATSah_0_CG11420 and ATSah_0_1G15510 and ATSah_0_1G42560 and ATSah_0_1G60130 and ATSah_0_1G70900 and ATSah_0_2G15380 and ATSah_0_2G30860 and ATSah_0_3G30240 and ATSah_0_3G46130 and ATSah_0_4G29200 and AtCg00070 and AtCg00080 and AtCg00220 and AtCg00270 and AtCg00300 and AtCg00550 and AtCg00560 and AtCg00570 and AtCg00580 and AtCg00690 and AtCg00700) or (ATSah_0_CG10620 and ATSah_0_CG10880 and ATSah_0_CG11100 and ATSah_0_CG11420 and ATSah_0_1G15510 and ATSah_0_1G42560 and ATSah_0_1G60130 and ATSah_0_1G70900 and ATSah_0_2G15380 and ATSah_0_2G30860 and ATSah_0_3G30240 and ATSah_0_3G46130 and ATSah_0_4G29200 and AtCg00070 and AtCg00080 and AtCg00220 and AtCg00270 and AtCg00300 and AtCg00550 and AtCg00560 and AtCg00570 and AtCg00580 and AtCg00690 and AtCg00700) or (ATSah_0_CG10210 and ATSah_0_CG11090 and ATSah_0_CG11100 and ATSah_0_CG11620 and ATSah_0_1G15510 and ATSah_0_1G42560 and ATSah_0_1G60130 and ATSah_0_1G70900 and ATSah_0_2G15380 and ATSah_0_2G30860 and ATSah_0_3G30240 and ATSah_0_3G46130 and ATSah_0_4G29200 and AtCg00070 and AtCg00080 and AtCg00220 and AtCg00270 and AtCg00300 and AtCg00550 and AtCg00560 and AtCg00570 and AtCg00580 and AtCg00690 and AtCg00700) or (ATSah_0_CG10620 and ATSah_0_CG10980 and ATSah_0_CG10990 and ATSah_0_CG11420 and ATSah_0_1G15510 and ATSah_0_1G42560 and ATSah_0_1G60130 and ATSah_0_1G70900 and ATSah_0_2G15380 and ATSah_0_2G30860 and ATSah_0_3G30240 and ATSah_0_3G46130 and ATSah_0_4G29200 and AtCg00070 and AtCg00080 and AtCg00220 and AtCg00270 and AtCg00300 and AtCg00550 and AtCg00560 and AtCg00570 and AtCg00580 and AtCg00690 and AtCg00700) or (ATSah_0_CG10620 and ATSah_0_CG10880 and ATSah_0_CG10890 and ATSah_0_CG11620 and ATSah_0_1G15510 and ATSah_0_1G42560 and ATSah_0_1G60130 and ATSah_0_1G70900 and ATSah_0_2G15380 and ATSah_0_2G30860 and ATSah_0_3G30240 and ATSah_0_3G46130 and ATSah_0_4G29200 and AtCg00070 and AtCg00080 and AtCg00220 and AtCg00270 and AtCg00300 and AtCg00550 and AtCg00560 and AtCg00570 and AtCg00580 and AtCg00690 and AtCg00700) or (ATSah_0_CG10480 and ATSah_0_CG10990 and ATSah_0_CG11090 and ATSah_0_CG11420 and ATSah_0_1G15510 and ATSah_0_1G42560 and ATSah_0_1G60130 and ATSah_0_1G70900 and ATSah_0_2G15380 and ATSah_0_2G30860 and ATSah_0_3G30240 and ATSah_0_3G46130 and ATSah_0_4G29200 and AtCg00070 and AtCg00080 and AtCg00220 and AtCg00270 and AtCg00300 and AtCg00550 and AtCg00560 and AtCg00570 and AtCg00580 and AtCg00690 and AtCg00700) or (ATSah_0_CG10480 and ATSah_0_CG10980 and ATSah_0_CG11100 and ATSah_0_CG11420 and ATSah_0_1G15510 and ATSah_0_1G42560 and ATSah_0_1G60130 and ATSah_0_1G70900 and ATSah_0_2G15380 and ATSah_0_2G30860 and ATSah_0_3G30240 and ATSah_0_3G46130 and ATSah_0_4G29200 and AtCg00070 and AtCg00080 and AtCg00220 and AtCg00270 and AtCg00300 and AtCg00550 and AtCg00560 and AtCg00570 and AtCg00580 and AtCg00690 and AtCg00700) or (ATSah_0_CG10480 and ATSah_0_CG10890 and ATSah_0_CG10980 and ATSah_0_CG11620 and ATSah_0_1G15510 and ATSah_0_1G42560 and ATSah_0_1G60130 and ATSah_0_1G70900 and ATSah_0_2G15380 and ATSah_0_2G30860 and ATSah_0_3G30240 and ATSah_0_3G46130 and ATSah_0_4G29200 and AtCg00070 and AtCg00080 and AtCg00220 and AtCg00270 and AtCg00300 and AtCg00550 and AtCg00560 and AtCg00570 and AtCg00580 and AtCg00690 and AtCg00700) or (ATSah_0_CG10480 and ATSah_0_CG10880 and ATSah_0_CG10990 and ATSah_0_CG11620 and ATSah_0_1G15510 and ATSah_0_1G42560 and ATSah_0_1G60130 and ATSah_0_1G70900 and ATSah_0_2G15380 and ATSah_0_2G30860 and ATSah_0_3G30240 and ATSah_0_3G46130 and ATSah_0_4G29200 and AtCg00070 and AtCg00080 and AtCg00220 and AtCg00270 and AtCg00300 and AtCg00550 and AtCg00560 and AtCg00570 and AtCg00580 and AtCg00690 and AtCg00700) or (ATSah_0_CG10560 and ATSah_0_CG10890 and ATSah_0_CG11090 and ATSah_0_CG11420 and ATSah_0_1G15510 and ATSah_0_1G42560 and ATSah_0_1G60130 and ATSah_0_1G70900 and ATSah_0_2G15380 and ATSah_0_2G30860 and ATSah_0_3G30240 and ATSah_0_3G46130 and ATSah_0_4G29200 and AtCg00070 and AtCg00080 and AtCg00220 and AtCg00270 and AtCg00300 and AtCg00550 and AtCg00560 and AtCg00570 and AtCg00580 and AtCg00690 and AtCg00700) or (ATSah_0_CG10560 and ATSah_0_CG10880 and ATSah_0_CG11100 and ATSah_0_CG11420 and ATSah_0_1G15510 and ATSah_0_1G42560 and ATSah_0_1G60130 and ATSah_0_1G70900 and ATSah_0_2G15380 and ATSah_0_2G30860 and ATSah_0_3G30240 and ATSah_0_3G46130 and ATSah_0_4G29200 and AtCg00070 and AtCg00080 and AtCg00220 and AtCg00270 and AtCg00300 and AtCg00550 and AtCg00560 and AtCg00570 and AtCg00580 and AtCg00690 and AtCg00700) or (ATSah_0_CG10660 and ATSah_0_CG10890 and ATSah_0_CG10980 and ATSah_0_CG11420 and ATSah_0_1G15510 and ATSah_0_1G42560 and ATSah_0_1G60130 and ATSah_0_1G70900 and ATSah_0_2G15380 and ATSah_0_2G30860 and ATSah_0_3G30240 and ATSah_0_3G46130 and ATSah_0_4G29200 and AtCg00070 and AtCg00080 and AtCg00220 and AtCg00270 and AtCg00300 and AtCg00550 and AtCg00560 and AtCg00570 and AtCg00580 and AtCg00690 and AtCg00700) or (ATSah_0_CG10660 and ATSah_0_CG10880 and ATSah_0_CG10990 and